Transport in an organism or community that the file does not name (part 2 of 3)
Subsystem of S81_minglc_871_04-11-2021 (andreas-wagner-uzh/community-assembly-2022), a genome-scale metabolic model of an organism or community that the file does not name. It holds 775 reactions.
The model file names no subsystems; reactions are grouped by the subsystem or pathway that their identifiers have in BiGG, VMH, KEGG or MetaCyc, so a group may be only a fragment of its pathway.

reaction | equation | compartment | EC | gene rule | PMID
ijo1366_T_ECOLI_1556_FECRMabcpp | H2O [cytosol] + ATP [cytosol] + fecrm [periplasm] => ADP [cytosol] + Phosphate [cytosol] + H+ [cytosol] + fecrm [cytosol] | several | - | - | -
ijo1366_T_ECOLI_1505_ARBTNtpp | H+ [periplasm] + Aerobactin minus Fe3 [cytosol] => H+ [cytosol] + arbtn [periplasm] | several | - | - | -
ijo1366_T_ECOLI_1506_ARBTNtex | H+ [periplasm] + arbtn [periplasm] => H+ [cytosol] + arbtn [extracellular space] | several | - | - | -
ijo1366_T_ECOLI_1769_G3PEtex | g3pe [extracellular space] <=> Glycerophosphoethanolamine [periplasm] | several | - | - | -
ijo1366_T_ECOLI_1560_G3PEabcpp | H2O [cytosol] + ATP [cytosol] + Glycerophosphoethanolamine [periplasm] => ADP [cytosol] + Phosphate [cytosol] + H+ [cytosol] + g3pe [cytosol] | several | - | - | -
ijo1366_T_ECOLI_2012_PPTtex | ppt [extracellular space] <=> ppt [periplasm] | several | - | - | -
ijo1366_T_ECOLI_2073_XYLUtex | xylu-L [extracellular space] <=> xylu-L [periplasm] | several | - | - | -
ijo1366_T_ECOLI_1895_XYLUt2pp | H+ [periplasm] + xylu-L [periplasm] => H+ [cytosol] + xylu-L [cytosol] | several | - | - | -
ijo1366_T_ECOLI_1754_FRUtex | fru [extracellular space] <=> fru [periplasm] | several | - | - | -
ijo1366_T_ECOLI_1755_FRUptspp | Phosphoenolpyruvate [cytosol] + fru [periplasm] => Pyruvate [cytosol] + f1p [cytosol] | several | - | - | -
ijo1366_T_ECOLI_1756_FRUpts2pp | Phosphoenolpyruvate [cytosol] + fru [periplasm] => Pyruvate [cytosol] + D-fructose-6-phosphate [cytosol] | several | - | - | -
ijo1366_T_ECOLI_1721_FEENTERtpp | H+ [periplasm] + Enterochelin [cytosol] => H+ [cytosol] + enter [periplasm] | several | - | - | -
ijo1366_T_ECOLI_1722_FEENTERtex | H+ [periplasm] + enter [periplasm] => H+ [cytosol] + enter [extracellular space] | several | - | - | -
ijo1366_T_ECOLI_1621_PGP160abcpp | H2O [cytosol] + ATP [cytosol] + Phosphatidylglycerophosphate (dihexadecanoyl, n-C16:0) [cytosol] => ADP [cytosol] + Phosphate [cytosol] + H+ [cytosol] + pgp160 [periplasm] | several | - | - | -
ijo1366_T_ECOLI_1897_H2tex | h2 [extracellular space] <=> h2 [periplasm] | several | - | - | -
ijo1366_T_ECOLI_1898_H2tpp | h2 [periplasm] <=> H2 [cytosol] | several | - | - | -
ijo1366_ECOLI_1421_HYD3pp_nottransport | 2 H+ [cytosol] + H2 [cytosol] + 2dmmq8 [cytosol] => 2-Demethylmenaquinol 8 [cytosol] + 2 H+ [periplasm] | several | - | - | -
ijo1366_ECOLI_1424_TMAOR2pp_nottransport | 2-Demethylmenaquinol 8 [cytosol] + H+ [periplasm] + tmao [periplasm] => H2O [periplasm] + tma [periplasm] + 2dmmq8 [cytosol] | several | - | - | -
ijo1366_ECOLI_1422_NADH18pp_nottransport | NADH [cytosol] + 4 H+ [cytosol] + 2dmmq8 [cytosol] => 2-Demethylmenaquinol 8 [cytosol] + NAD [cytosol] + 3 H+ [periplasm] | several | - | - | -
ijo1366_ECOLI_1423_DMSOR2pp_nottransport | 2-Demethylmenaquinol 8 [cytosol] + DMSO [periplasm] => H2O [periplasm] + Methyl sulfide [periplasm] + 2dmmq8 [cytosol] | several | - | - | -
ijo1366_T_ECOLI_1986_NO3tex | no3 [extracellular space] <=> Nitrate [periplasm] | several | - | - | -
ijo1366_T_ECOLI_2041_THYMtex | thym [extracellular space] <=> thym [periplasm] | several | - | - | -
ijo1366_ECOLI_1580_LIPAabcpp_nottransport | H2O [cytosol] + ATP [cytosol] + lipa [cytosol] => ADP [cytosol] + Phosphate [cytosol] + H+ [cytosol] + lipa [periplasm] | several | - | - | -
ECOLI_1932_LIPAtex_nottransport | lipa [periplasm] => lipa [extracellular space] | several | - | - | -
ijo1366_LIPAabctex: Lipid A transport via ABC system (periplasm to extracellular) | H2O [cytosol] + ATP [cytosol] + lipa [periplasm] => ADP [cytosol] + Phosphate [cytosol] + H+ [cytosol] + lipa [extracellular space] | several | - | - | -
ijo1366_T_ECOLI_1728_F6Ptex | f6p [extracellular space] <=> f6p [periplasm] | several | - | - | -
ijo1366_T_ECOLI_1729_F6Pt6_2pp | 2 Phosphate [cytosol] + f6p [periplasm] => 2 Phosphate [periplasm] + D-fructose-6-phosphate [cytosol] | several | - | - | -
ijo1366_T_ECOLI_1609_PE180abcpp | H2O [cytosol] + ATP [cytosol] + Phosphatidylethanolamine (dioctadecanoyl, n-C18:0) [cytosol] => ADP [cytosol] + Phosphate [cytosol] + H+ [cytosol] + pe180 [periplasm] | several | - | - | -
ijo1366_ECOLI_1474_ATPS4rpp_nottransport | ADP [cytosol] + Phosphate [cytosol] + 4 H+ [periplasm] <=> H2O [cytosol] + ATP [cytosol] + 3 H+ [cytosol] | several | - | - | -
ijo1366_T_ECOLI_1914_ILEtex | ile-L [extracellular space] <=> ile-L [periplasm] | several | - | - | -
ijo1366_T_ECOLI_1844_ILEt2rpp | H+ [periplasm] + ile-L [periplasm] <=> H+ [cytosol] + L-Isoleucine [cytosol] | several | - | - | -
ijo1366_T_ECOLI_1574_ILEabcpp | H2O [cytosol] + ATP [cytosol] + ile-L [periplasm] => ADP [cytosol] + Phosphate [cytosol] + H+ [cytosol] + L-Isoleucine [cytosol] | several | - | - | -
ijo1366_T_ECOLI_1954_MG2tex | mg2 [extracellular space] <=> mg2 [periplasm] | several | - | - | -
ijo1366_T_ECOLI_1362_MG2t3_2pp | 2 H+ [cytosol] + mg2 [periplasm] <=> 2 H+ [periplasm] + Mg [cytosol] | several | - | - | -
ijo1366_T_ECOLI_1955_MG2tpp | mg2 [periplasm] => Mg [cytosol] | several | - | - | -
ijo1366_T_ECOLI_1591_MG2uabcpp | H2O [cytosol] + ATP [cytosol] + mg2 [periplasm] => ADP [cytosol] + Phosphate [cytosol] + H+ [cytosol] + Mg [cytosol] | several | - | - | -
ijo1366_T_ECOLI_1654_CGLYtex | cgly [extracellular space] <=> cgly [periplasm] | several | - | - | -
ijo1366_T_ECOLI_1527_CGLYabcpp | H2O [cytosol] + ATP [cytosol] + cgly [periplasm] => ADP [cytosol] + Phosphate [cytosol] + H+ [cytosol] + cgly [cytosol] | several | - | - | -
ijo1366_T_ECOLI_1916_INDOLEtex | indole [extracellular space] <=> indole [periplasm] | several | - | - | -
ijo1366_T_ECOLI_1845_INDOLEt2rpp | H+ [periplasm] + indole [periplasm] <=> H+ [cytosol] + indole [cytosol] | several | - | - | -
ijo1366_T_ECOLI_1837_INDOLEt2pp | H+ [cytosol] + indole [cytosol] => H+ [periplasm] + indole [periplasm] | several | - | - | -
ijo1366_T_ECOLI_1469_ADNtex | adn [extracellular space] <=> adn [periplasm] | several | - | - | -
ijo1366_T_ECOLI_1471_ADNt2rpp | H+ [periplasm] + adn [periplasm] <=> H+ [cytosol] + adn [cytosol] | several | - | - | -
ijo1366_T_ECOLI_1470_ADNt2pp | H+ [periplasm] + adn [periplasm] => H+ [cytosol] + adn [cytosol] | several | - | - | -
ijo1366_T_ECOLI_1384_12DGR160tipp | 12dgr160 [periplasm] => 1,2-Diacyl-sn-glycerol (dihexadecanoyl, n-C16:0) [cytosol] | several | - | - | -
ijo1366_T_ECOLI_1991_O2tpp | O2 [periplasm] <=> O2 [cytosol] | several | - | - | -
ijo1366_T_ECOLI_1966_N2Otex | n2o [extracellular space] <=> n2o [periplasm] | several | - | - | -
ijo1366_T_ECOLI_1967_N2Otpp | n2o [periplasm] <=> n2o [cytosol] | several | - | - | -
ijo1366_T_ECOLI_1934_LYXtex | lyx-L [extracellular space] <=> lyx-L [periplasm] | several | - | - | -
ijo1366_T_ECOLI_1857_LYXt2pp | H+ [periplasm] + lyx-L [periplasm] => H+ [cytosol] + lyx-L [cytosol] | several | - | - | -
ijo1366_T_ECOLI_1435_HCINNMtex | 3hcinnm [extracellular space] <=> 3hcinnm [periplasm] | several | - | - | -
ijo1366_T_ECOLI_1436_HCINNMt2rpp | 3hcinnm [periplasm] + H+ [periplasm] <=> 3-hydroxycinnamic acid [cytosol] + H+ [cytosol] | several | - | - | -
ijo1366_T_ECOLI_1466_ACSERtex | acser [extracellular space] <=> acser [periplasm] | several | - | - | -
ijo1366_T_ECOLI_1443_4HOXPACDtex | 4hoxpacd [extracellular space] <=> 4hoxpacd [periplasm] | several | - | - | -
ijo1366_T_ECOLI_1429_2AGPA141tipp | 2tdec7eg3p [periplasm] => 2-tetradec-7-enoyl-sn-glycerol 3-phosphate [cytosol] | several | - | - | -
ijo1366_T_ECOLI_1417_2AGPG181tipp | 2agpg181 [periplasm] => 2-Acyl-sn-glycero-3-phosphoglycerol (n-C18:1) [cytosol] | several | - | - | -
ijo1366_T_ECOLI_1660_CMPtex | cmp [extracellular space] <=> cmp [periplasm] | several | - | - | -
ijo1366_T_ECOLI_2026_SO2tex | so2 [extracellular space] <=> so2 [periplasm] | several | - | - | -
ijo1366_T_ECOLI_2027_SO2tpp | so2 [periplasm] <=> so2 [cytosol] | several | - | - | -
ijo1366_T_ECOLI_2040_THRPtex | thrp [extracellular space] <=> thrp [periplasm] | several | - | - | -
ijo1366_T_ECOLI_1759_FRUURtex | fruur [extracellular space] <=> fruur [periplasm] | several | - | - | -
ijo1366_T_ECOLI_1760_FRUURt2rpp | H+ [periplasm] + fruur [periplasm] <=> H+ [cytosol] + fruur [cytosol] | several | - | - | -
ijo1366_T_ECOLI_2053_TYRPtex | tyrp [extracellular space] <=> tyrp [periplasm] | several | - | - | -
ijo1366_T_ECOLI_1599_PA141abcpp | H2O [cytosol] + ATP [cytosol] + 1,2-ditetradec-7-enoyl-sn-glycerol 3-phosphate [cytosol] => ADP [cytosol] + Phosphate [cytosol] + H+ [cytosol] + pa141 [periplasm] | several | - | - | -
ijo1366_T_ECOLI_2035_TARTRtex | tartr-L [extracellular space] <=> tartr-L [periplasm] | several | - | - | -
ijo1366_T_ECOLI_1577_K2L4Aabcpp | H2O [cytosol] + ATP [cytosol] + kdo2lipid4 [cytosol] => ADP [cytosol] + Phosphate [cytosol] + H+ [cytosol] + kdo2lipid4 [periplasm] | several | - | - | -
T_ECOLI_1922_K2L4Atex | kdo2lipid4 [periplasm] => kdo2-lipid iva [extracellular space] | several | - | - | -
ijo1366_K2L4Aabctex: KDO(2)-lipid IV A transport via ABC system (periplasm to extracellular) | H2O [cytosol] + ATP [cytosol] + kdo2lipid4 [periplasm] => ADP [cytosol] + Phosphate [cytosol] + H+ [cytosol] + kdo2-lipid iva [extracellular space] | several | - | - | -
ijo1366_T_ECOLI_1705_DINStex | din [extracellular space] <=> din [periplasm] | several | - | - | -
ijo1366_T_ECOLI_1706_DINSt2pp | H+ [periplasm] + din [periplasm] => H+ [cytosol] + Deoxyinosine [cytosol] | several | - | - | -
ijo1366_T_ECOLI_1427_2AGPA181tipp | 2odec11eg3p [periplasm] => 2-octadec-11-enoyl-sn-glycerol 3-phosphate [cytosol] | several | - | - | -
ijo1366_T_ECOLI_1964_MSO3tex | mso3 [extracellular space] <=> mso3 [periplasm] | several | - | - | -
ijo1366_T_ECOLI_1593_MSO3abcpp | H2O [cytosol] + ATP [cytosol] + mso3 [periplasm] => ADP [cytosol] + Phosphate [cytosol] + H+ [cytosol] + mso3 [cytosol] | several | - | - | -
ijo1366_T_ECOLI_1430_2AGPA140tipp | 2tdecg3p [periplasm] => 2-tetradecanoyl-sn-glycerol 3-phosphate [cytosol] | several | - | - | -
ijo1366_T_ECOLI_1925_3PEPTtex | LalaDgluMdap [extracellular space] <=> LalaDgluMdap [periplasm] | several | - | - | -
ijo1366_ECOLI_1926_3PEPTabcpp_nottransport | H2O [cytosol] + ATP [cytosol] + LalaDgluMdap [periplasm] => ADP [cytosol] + Phosphate [cytosol] + H+ [cytosol] + L-alanine-D-glutamate-meso-2,6-diaminoheptanedioate [cytosol] | several | - | - | -
ijo1366_T_ECOLI_1781_GALCTNtex | galctn-D [extracellular space] <=> galctn-D [periplasm] | several | - | - | -
ijo1366_T_ECOLI_1782_GALCTNt2pp | H+ [periplasm] + galctn-D [periplasm] => H+ [cytosol] + galctn-D [cytosol] | several | - | - | -
ijo1366_T_ECOLI_1700_DGSNtex | dgsn [extracellular space] <=> Deoxyguanosine [periplasm] | several | - | - | -
ijo1366_T_ECOLI_1701_DGSNt2pp | H+ [periplasm] + Deoxyguanosine [periplasm] => H+ [cytosol] + Deoxyguanosine [cytosol] | several | - | - | -
ijo1366_T_ECOLI_1906_HDCEAtexi | hdcea [extracellular space] => hdcea [periplasm] | several | - | - | -
ijo1366_ECOLI_1532_FACOAL161t2pp_nottransport | ATP [cytosol] + CoA [cytosol] + H+ [periplasm] + hdcea [periplasm] => PPi [cytosol] + AMP [cytosol] + H+ [cytosol] + Hexadecenoyl-CoA (n-C16:1CoA) [cytosol] | several | - | - | -
ijo1366_T_ECOLI_1418_2AGPA120tipp | 2ddecg3p [periplasm] => 2-dodecanoyl-sn-glycerol 3-phosphate [cytosol] | several | - | - | -
ijo1366_T_ECOLI_1838_Htex | h [extracellular space] <=> H+ [periplasm] | several | - | - | -
ijo1366_T_ECOLI_1416_2AGPG180tipp | 2agpg180 [periplasm] => 2-Acyl-sn-glycero-3-phosphoglycerol (n-C18:0) [cytosol] | several | - | - | -
ijo1366_T_ECOLI_1901_H2Otpp | H2O [periplasm] <=> H2O [cytosol] | several | - | - | -
T_ECOLI_1374_MPTG | 2 uaagmda [cytosol] => 2 H+ [cytosol] + 2 C03543 [cytosol] + murein5p5p [periplasm] | several | - | - | -
ECOLI_1965_MPTG2_nottransport | uaagmda [cytosol] + murein5p5p [periplasm] => H+ [cytosol] + C03543 [cytosol] + murein5p5p5p [periplasm] | several | - | - | -
ijo1366_MPTG2: Murein polymerizing transglycosylase 2 (three linked units) | uaagmda [cytosol] + murein5p5p [periplasm] => H+ [cytosol] + udcpdp [cytosol] + murein5p5p5p [periplasm] | several | - | - | -
ijo1366_T_ECOLI_1802_GLCRtex | glcr [extracellular space] <=> glcr [periplasm] | several | - | - | -
ijo1366_T_ECOLI_1803_GLCRt2rpp | H+ [periplasm] + glcr [periplasm] <=> H+ [cytosol] + glcr [cytosol] | several | - | - | -
ijo1366_T_ECOLI_1472_ADOCBLtonex | H+ [periplasm] + adocbl [extracellular space] => H+ [cytosol] + adocbl [periplasm] | several | - | - | -
ijo1366_T_ECOLI_1473_ADOCBLabcpp | H2O [cytosol] + ATP [cytosol] + adocbl [periplasm] => ADP [cytosol] + Phosphate [cytosol] + H+ [cytosol] + adocbl [cytosol] | several | - | - | -
ijo1366_T_ECOLI_1385_12DGR161tipp | 12dgr161 [periplasm] => 1,2-Diacyl-sn-glycerol (dihexadec-9-enoyl, n-C16:1) [cytosol] | several | - | - | -
ECOLI_1719_ECA4COLIPAtex_nottransport | eca4colipa [periplasm] => eca4colipa [extracellular space] | several | - | - | -
ijo1366_T_ECOLI_1610_PE181abcpp | H2O [cytosol] + ATP [cytosol] + Phosphatidylethanolamine (dioctadec-11-enoyl, n-C18:1) [cytosol] => ADP [cytosol] + Phosphate [cytosol] + H+ [cytosol] + pe181 [periplasm] | several | - | - | -
ijo1366_T_ECOLI_2017_PTRCtex | ptrc [extracellular space] <=> ptrc [periplasm] | several | - | - | -
ijo1366_T_ECOLI_1629_PTRCabcpp | H2O [cytosol] + ATP [cytosol] + ptrc [periplasm] => ADP [cytosol] + Phosphate [cytosol] + H+ [cytosol] + Putrescine [cytosol] | several | - | - | -
ijo1366_T_ECOLI_1873_PTRCt2pp | H+ [periplasm] + ptrc [periplasm] => H+ [cytosol] + Putrescine [cytosol] | several | - | - | -
ijo1366_T_ECOLI_1428_2AGPA180tipp | 2odecg3p [periplasm] => 2-octadecanoyl-sn-glycerol 3-phosphate [cytosol] | several | - | - | -
ijo1366_T_ECOLI_1618_PGP120abcpp | H2O [cytosol] + ATP [cytosol] + Phosphatidylglycerophosphate (didodecanoyl, n-C12:0) [cytosol] => ADP [cytosol] + Phosphate [cytosol] + H+ [cytosol] + pgp120 [periplasm] | several | - | - | -
ijo1366_T_ECOLI_1439_3UMPtex | 3ump [extracellular space] <=> 3ump [periplasm] | several | - | - | -
ijo1366_T_ECOLI_1820_GLYCtpp | glyc [cytosol] <=> glyc [periplasm] | several | - | - | -
ijo1366_T_ECOLI_1821_GLYCtex | glyc [extracellular space] <=> glyc [periplasm] | several | - | - | -
ijo1366_T_ECOLI_1900_H2Otex | h2o [extracellular space] <=> H2O [periplasm] | several | - | - | -
ijo1366_T_ECOLI_1382_12DGR140tipp | 12dgr140 [periplasm] => 1,2-Diacyl-sn-glycerol (ditetradecanoyl, n-C14:0) [cytosol] | several | - | - | -
ijo1366_T_ECOLI_1745_FEENTERtonex | H+ [periplasm] + feenter [extracellular space] => H+ [cytosol] + feenter [periplasm] | several | - | - | -
ijo1366_T_ECOLI_1557_FEENTERabcpp | H2O [cytosol] + ATP [cytosol] + feenter [periplasm] => ADP [cytosol] + Phosphate [cytosol] + H+ [cytosol] + feenter [cytosol] | several | - | - | -
T_ECOLI_1742_FECRMUtpp | H+ [periplasm] + fecrm-un [cytosol] => H+ [cytosol] + fecrm-un [periplasm] | several | - | - | -
T_ECOLI_1743_FECRMUtex | H+ [periplasm] + fecrm-un [periplasm] => H+ [cytosol] + fecrm-un [extracellular space] | several | - | - | -
ijo1366_FECRMUtex: Ferrichrome (minus Fe) secretion (to extracellular) | H+ [periplasm] + fecrm-un [periplasm] => H+ [cytosol] + fecrm-un [extracellular space] | several | - | - | -
ijo1366_T_ECOLI_2066_URItex | uri [extracellular space] <=> uri [periplasm] | several | - | - | -
ijo1366_T_ECOLI_1889_URIt2pp | H+ [periplasm] + uri [periplasm] => H+ [cytosol] + uri [cytosol] | several | - | - | -
ijo1366_T_ECOLI_1890_URIt2rpp | H+ [periplasm] + uri [periplasm] <=> H+ [cytosol] + uri [cytosol] | several | - | - | -
ijo1366_T_ECOLI_1407_2AGPE160tipp | 2agpe160 [periplasm] => 2-Acyl-sn-glycero-3-phosphoethanolamine (n-C16:0) [cytosol] | several | - | - | -
ijo1366_T_ECOLI_1675_CSNtex | csn [extracellular space] <=> csn [periplasm] | several | - | - | -
ijo1366_T_ECOLI_1676_CSNt2pp | H+ [periplasm] + csn [periplasm] => H+ [cytosol] + csn [cytosol] | several | - | - | -
ijo1366_T_ECOLI_1778_GAL1Ptex | gal1p [extracellular space] <=> gal1p [periplasm] | several | - | - | -
ijo1366_T_ECOLI_1937_MALTtexi | malt [extracellular space] => Maltose [periplasm] | several | - | - | -
ijo1366_T_ECOLI_1582_MALTabcpp | H2O [cytosol] + ATP [cytosol] + Maltose [periplasm] => ADP [cytosol] + Phosphate [cytosol] + H+ [cytosol] + Maltose [cytosol] | several | - | - | -
ijo1366_T_ECOLI_1691_DADNtex | dad-2 [extracellular space] <=> dad-2 [periplasm] | several | - | - | -
ijo1366_T_ECOLI_1692_DADNt2pp | H+ [periplasm] + dad-2 [periplasm] => H+ [cytosol] + dad-2 [cytosol] | several | - | - | -
ijo1366_T_ECOLI_2025_SKMtex | skm [extracellular space] <=> skm [periplasm] | several | - | - | -
ijo1366_T_ECOLI_1878_SKMt2pp | H+ [periplasm] + skm [periplasm] => H+ [cytosol] + skm [cytosol] | several | - | - | -
ijo1366_T_ECOLI_1608_PE161abcpp | H2O [cytosol] + ATP [cytosol] + Phosphatidylethanolamine (dihexadec-9enoyl, n-C16:1) [cytosol] => ADP [cytosol] + Phosphate [cytosol] + H+ [cytosol] + pe161 [periplasm] | several | - | - | -
ijo1366_T_ECOLI_1702_DHAtex | dha [extracellular space] <=> dha [periplasm] | several | - | - | -
ijo1366_T_ECOLI_1703_DHAtpp | dha [periplasm] <=> dha [cytosol] | several | - | - | -
ijo1366_T_ECOLI_1913_IDONtex | idon-L [extracellular space] <=> idon-L [periplasm] | several | - | - | -
ijo1366_T_ECOLI_1843_IDONt2rpp | H+ [periplasm] + idon-L [periplasm] <=> H+ [cytosol] + idon-L [cytosol] | several | - | - | -
ijo1366_T_ECOLI_1704_DIMPtex | dimp [extracellular space] <=> dimp [periplasm] | several | - | - | -
ijo1366_T_ECOLI_1950_METDtex | met-D [extracellular space] <=> met-D [periplasm] | several | - | - | -
ijo1366_T_ECOLI_1587_METDabcpp | H2O [cytosol] + ATP [cytosol] + met-D [periplasm] => ADP [cytosol] + Phosphate [cytosol] + H+ [cytosol] + met-D [cytosol] | several | - | - | -
ijo1366_ECOLI_2060_ULA4Ntppi_nottransport | Undecaprenyl phosphate-4-amino-4-deoxy-L-arabinose [cytosol] => uLa4n [periplasm] | several | - | - | -
ijo1366_T_ECOLI_2044_TMAOtex | tmao [extracellular space] <=> tmao [periplasm] | several | - | - | -
ijo1366_T_ECOLI_1977_NH4tpp | nh4 [periplasm] <=> NH3 [cytosol] | several | - | - | -
ijo1366_T_ECOLI_1511_ASCBtex | ascb-L [extracellular space] <=> ascb-L [periplasm] | several | - | - | -
ijo1366_T_ECOLI_1512_ASCBptspp | ascb-L [periplasm] + Phosphoenolpyruvate [cytosol] => Pyruvate [cytosol] + L-ascorbate-6-phosphate [cytosol] | several | - | - | -
ijo1366_T_ECOLI_1415_2AGPG161tipp | 2agpg161 [periplasm] => 2-Acyl-sn-glycero-3-phosphoglycerol (n-C16:1) [cytosol] | several | - | - | -
ijo1366_T_ECOLI_2029_SO4tex | so4 [extracellular space] <=> so4 [periplasm] | several | - | - | -
ijo1366_T_ECOLI_1631_SULabcpp | H2O [cytosol] + ATP [cytosol] + so4 [periplasm] => ADP [cytosol] + Phosphate [cytosol] + Sulfate [cytosol] + H+ [cytosol] | several | - | - | -
ijo1366_SO4t2pp: Sulfate transport in via proton symport (periplasm to cytoplasm) | so4 [periplasm] + H+ [periplasm] => Sulfate [cytosol] + H+ [cytosol] | several | - | - | -
ijo1366_T_ECOLI_2056_UDPACGALtex | udpacgal [extracellular space] <=> udpacgal [periplasm] | several | - | - | -
ijo1366_T_ECOLI_1994_OCDCEAtexi | ocdcea [extracellular space] => ocdcea [periplasm] | several | - | - | -
ijo1366_ECOLI_1535_FACOAL181t2pp_nottransport | ATP [cytosol] + CoA [cytosol] + H+ [periplasm] + ocdcea [periplasm] => PPi [cytosol] + AMP [cytosol] + H+ [cytosol] + Octadecenoyl-CoA (n-C18:1CoA) [cytosol] | several | - | - | -
ijo1366_T_ECOLI_1794_GDPtex | gdp [extracellular space] <=> gdp [periplasm] | several | - | - | -
ijo1366_ECOLI_1540_COLIPAabcpp_nottransport | H2O [cytosol] + ATP [cytosol] + Core oligosaccharide lipid A [cytosol] => ADP [cytosol] + Phosphate [cytosol] + H+ [cytosol] + colipa [periplasm] | several | - | - | -
ECOLI_1666_COLIPAtex_nottransport | colipa [periplasm] => colipa [extracellular space] | several | - | - | -
ijo1366_COLIPAabctex: Core oligosaccharide lipid A transport via ABC system (periplasm to extracellular) | H2O [cytosol] + ATP [cytosol] + colipa [periplasm] => ADP [cytosol] + Phosphate [cytosol] + H+ [cytosol] + colipa [extracellular space] | several | - | - | -
ijo1366_T_ECOLI_1933_LYStex | lys-L [extracellular space] <=> lys-L [periplasm] | several | - | - | -
ijo1366_T_ECOLI_1856_LYSt2pp | lys-L [periplasm] + H+ [periplasm] => L-Lysine [cytosol] + H+ [cytosol] | several | - | - | -
ijo1366_T_ECOLI_1855_LYSt3pp | L-Lysine [cytosol] + H+ [periplasm] => lys-L [periplasm] + H+ [cytosol] | several | - | - | -
ijo1366_T_ECOLI_1394_CADVtpp | lys-L [periplasm] + H+ [periplasm] + 15dap [cytosol] => L-Lysine [cytosol] + H+ [cytosol] + 15dap [periplasm] | several | - | - | -
ijo1366_T_ECOLI_1395_DAPtex | 15dap [extracellular space] <=> 15dap [periplasm] | several | - | - | -
ijo1366_T_ECOLI_1581_LYSabcpp | H2O [cytosol] + ATP [cytosol] + lys-L [periplasm] => ADP [cytosol] + Phosphate [cytosol] + L-Lysine [cytosol] + H+ [cytosol] | several | - | - | -
ijo1366_T_ECOLI_1397_23CCMPtex | 23ccmp [extracellular space] <=> 23ccmp [periplasm] | several | - | - | -
ijo1366_T_ECOLI_1708_DMSOtex | dmso [extracellular space] <=> DMSO [periplasm] | several | - | - | -
ijo1366_T_ECOLI_1513_ASNtex | asn-L [extracellular space] <=> asn-L [periplasm] | several | - | - | -
ijo1366_T_ECOLI_1514_ASNabcpp | H2O [cytosol] + ATP [cytosol] + asn-L [periplasm] => ADP [cytosol] + Phosphate [cytosol] + H+ [cytosol] + L-Asparagine [cytosol] | several | - | - | -
ijo1366_T_ECOLI_1515_ASNt2rpp | H+ [periplasm] + asn-L [periplasm] <=> H+ [cytosol] + L-Asparagine [cytosol] | several | - | - | -
ijo1366_T_ECOLI_1833_GTPtex | gtp [extracellular space] <=> gtp [periplasm] | several | - | - | -
ijo1366_T_ECOLI_1710_DOPAtex | dopa [extracellular space] <=> dopa [periplasm] | several | - | - | -
ijo1366_T_ECOLI_1796_GLCtex | glc-D [extracellular space] <=> glc-D [periplasm] | several | - | - | -
ijo1366_T_ECOLI_1797_GLCt2pp | glc-D [periplasm] + H+ [periplasm] => D-Glucose [cytosol] + H+ [cytosol] | several | - | - | -
ijo1366_T_ECOLI_1799_GLCptspp | glc-D [periplasm] + Phosphoenolpyruvate [cytosol] => Pyruvate [cytosol] + D-glucose-6-phosphate [cytosol] | several | - | - | -
ijo1366_T_ECOLI_1565_GLCabcpp | H2O [cytosol] + ATP [cytosol] + glc-D [periplasm] => ADP [cytosol] + Phosphate [cytosol] + D-Glucose [cytosol] + H+ [cytosol] | several | - | - | -
ijo1366_T_ECOLI_1396_23CAMPtex | 23camp [extracellular space] <=> 23camp [periplasm] | several | - | - | -
ijo1366_T_ECOLI_1822_GLYC2Ptex | glyc2p [extracellular space] <=> glyc2p [periplasm] | several | - | - | -
ijo1366_GLYC2Pabcpp: Sn-Glycerol 2-phosphate transport via ABC system (periplasm) | H2O [cytosol] + ATP [cytosol] + glyc2p [periplasm] => ADP [cytosol] + Phosphate [cytosol] + H+ [cytosol] + Glycerol 2-phosphate; C02979 [cytosol] | several | - | - | -
ijo1366_T_ECOLI_1434_3GMPtex | 3gmp [extracellular space] <=> 3gmp [periplasm] | several | - | - | -
ijo1366_T_ECOLI_1664_COBALT2tex | cobalt2 [extracellular space] <=> cobalt2 [periplasm] | several | - | - | -
ijo1366_T_ECOLI_1665_COBALT2tpp | cobalt2 [periplasm] => Co2+ [cytosol] | several | - | - | -
ijo1366_T_ECOLI_1539_COBALT2abcpp | H2O [cytosol] + ATP [cytosol] + Co2+ [cytosol] => ADP [cytosol] + Phosphate [cytosol] + H+ [cytosol] + cobalt2 [periplasm] | several | - | - | -
ijo1366_T_ECOLI_1663_COBALT2t3pp | H+ [periplasm] + Co2+ [cytosol] => H+ [cytosol] + cobalt2 [periplasm] | several | - | - | -
ijo1366_T_ECOLI_1381_12DGR120tipp | 12dgr120 [periplasm] => 1,2-Diacyl-sn-glycerol (didodecanoyl, n-C12:0) [cytosol] | several | - | - | -
ijo1366_T_ECOLI_1807_GLNtex | gln-L [extracellular space] <=> gln-L [periplasm] | several | - | - | -
ijo1366_T_ECOLI_1566_GLNabcpp | H2O [cytosol] + ATP [cytosol] + gln-L [periplasm] => ADP [cytosol] + Phosphate [cytosol] + L-Glutamine [cytosol] + H+ [cytosol] | several | - | - | -
ijo1366_T_ECOLI_1402_26DAHtex | 26dap-M [extracellular space] <=> 26dap-M [periplasm] | several | - | - | -
ijo1366_T_ECOLI_1403_DAPabcpp | H2O [cytosol] + ATP [cytosol] + 26dap-M [periplasm] => ADP [cytosol] + Phosphate [cytosol] + H+ [cytosol] + 26dap-M [cytosol] | several | - | - | -
ijo1366_T_ECOLI_1619_PGP140abcpp | H2O [cytosol] + ATP [cytosol] + Phosphatidylglycerophosphate (ditetradecanoyl, n-C14:0) [cytosol] => ADP [cytosol] + Phosphate [cytosol] + H+ [cytosol] + pgp140 [periplasm] | several | - | - | -
ijo1366_ECOLI_2062_ECAtpp_nottransport | Undecaprenyl-diphospho N-acetylglucosamine-N-acetylmannosaminuronate-N-acetamido-4,6-dideoxy-D-galactose [cytosol] => unagamuf [periplasm] | several | - | - | -
ijo1366_T_ECOLI_2000_PEAMNtex | peamn [extracellular space] <=> peamn [periplasm] | several | - | - | -
ijo1366_T_ECOLI_2019_R5Ptex | r5p [extracellular space] <=> r5p [periplasm] | several | - | - | -
ijo1366_T_ECOLI_1921_Ktex | k [extracellular space] <=> k [periplasm] | several | - | - | -
ijo1366_T_ECOLI_1849_Kt2pp | H+ [periplasm] + k [periplasm] => H+ [cytosol] + K+ [cytosol] | several | - | - | -
ijo1366_T_ECOLI_1576_Kabcpp | H2O [cytosol] + ATP [cytosol] + k [periplasm] => ADP [cytosol] + Phosphate [cytosol] + H+ [cytosol] + K+ [cytosol] | several | - | - | -
ijo1366_T_ECOLI_2061_UMPtex | ump [extracellular space] <=> ump [periplasm] | several | - | - | -
ijo1366_T_ECOLI_1915_IMPtex | imp [extracellular space] <=> imp [periplasm] | several | - | - | -
ijo1366_T_ECOLI_1962_MOBDtex | mobd [extracellular space] <=> mobd [periplasm] | several | - | - | -
ijo1366_T_ECOLI_1592_MOBDabcpp | H2O [cytosol] + ATP [cytosol] + mobd [periplasm] => ADP [cytosol] + Phosphate [cytosol] + H+ [cytosol] + Molybdate [cytosol] | several | - | - | -
ijo1366_T_ECOLI_1412_2AGPG140tipp | 2agpg140 [periplasm] => 2-Acyl-sn-glycero-3-phosphoglycerol (n-C14:0) [cytosol] | several | - | - | -
ijo1366_T_ECOLI_1951_METtex | met-L [extracellular space] <=> met-L [periplasm] | several | - | - | -
ijo1366_T_ECOLI_1588_METabcpp | H2O [cytosol] + ATP [cytosol] + met-L [periplasm] => ADP [cytosol] + Phosphate [cytosol] + L-Methionine [cytosol] + H+ [cytosol] | several | - | - | -
ijo1366_T_ECOLI_2063_URAtex | ura [extracellular space] <=> ura [periplasm] | several | - | - | -
ijo1366_T_ECOLI_1888_URAt2rpp | H+ [periplasm] + ura [periplasm] <=> H+ [cytosol] + ura [cytosol] | several | - | - | -
ijo1366_T_ECOLI_1887_URAt2pp | H+ [periplasm] + ura [periplasm] => H+ [cytosol] + ura [cytosol] | several | - | - | -
ijo1366_T_ECOLI_1917_INSTtex | inost [extracellular space] <=> inost [periplasm] | several | - | - | -
T_ECOLI_1659_CLtex | Chloride [extracellular space] <=> C00115 [periplasm] | several | - | - | -
T_ECOLI_1358_CLt3_2pp | H+ [cytosol] + 2 C00115 [periplasm] => H+ [periplasm] + 2 C00115 [cytosol] | several | - | - | -
ijo1366_T_ECOLI_1432_3AMPtex | 3amp [extracellular space] <=> 3amp [periplasm] | several | - | - | -
ijo1366_T_ECOLI_1902_H2O2tex | h2o2 [extracellular space] <=> h2o2 [periplasm] | several | - | - | -
ijo1366_T_ECOLI_1388_12PPDRtex | 12ppd-R [extracellular space] <=> 12ppd-R [periplasm] | several | - | - | -
ijo1366_T_ECOLI_1389_12PPDRtpp | 12ppd-R [periplasm] <=> 12ppd-R [cytosol] | several | - | - | -
ijo1366_T_ECOLI_1613_PG141abcpp | H2O [cytosol] + ATP [cytosol] + Phosphatidylglycerol (ditetradec-7-enoyl, n-C14:1) [cytosol] => ADP [cytosol] + Phosphate [cytosol] + H+ [cytosol] + pg141 [periplasm] | several | - | - | -
ijo1366_T_ECOLI_1770_G3PGtex | g3pg [extracellular space] <=> g3pg [periplasm] | several | - | - | -
ijo1366_T_ECOLI_1561_G3PGabcpp | H2O [cytosol] + ATP [cytosol] + g3pg [periplasm] => ADP [cytosol] + Phosphate [cytosol] + H+ [cytosol] + Glycerophosphoglycerol [cytosol] | several | - | - | -
T_ECOLI_1049_DM_HMFURN | 4-hydroxy-5-methyl-3(2H)-furanone [cytosol] => 4-hydroxy-5-methyl-3(2H)-furanone [extracellular space] | several | - | - | -
ijo1366_T_ECOLI_1602_PA180abcpp | H2O [cytosol] + ATP [cytosol] + 1,2-dioctadecanoyl-sn-glycerol 3-phosphate [cytosol] => ADP [cytosol] + Phosphate [cytosol] + H+ [cytosol] + pa180 [periplasm] | several | - | - | -
ijo1366_T_ECOLI_1974_NACtex | nac [extracellular space] <=> nac [periplasm] | several | - | - | -
ijo1366_T_ECOLI_1975_NACtpp | nac [periplasm] => Niacin [cytosol] | several | - | - | -
ijo1366_T_ECOLI_2030_SPMDtex | spmd [extracellular space] <=> spmd [periplasm] | several | - | - | -
ijo1366_T_ECOLI_1632_SPMDabcpp | H2O [cytosol] + ATP [cytosol] + spmd [periplasm] => ADP [cytosol] + Phosphate [cytosol] + H+ [cytosol] + Spermidine [cytosol] | several | - | - | -
ijo1366_SPMDt3pp: Spermidine transport out via proton antiport (periplasm) | H+ [periplasm] + Spermidine [cytosol] => H+ [cytosol] + spmd [periplasm] | several | - | - | -
ijo1366_T_ECOLI_2051_TYMtex | tym [extracellular space] <=> tym [periplasm] | several | - | - | -
ijo1366_T_ECOLI_1667_CPGNUtpp | H+ [periplasm] + cpgn-un [cytosol] => H+ [cytosol] + cpgn-un [periplasm] | several | - | - | -
ijo1366_T_ECOLI_1668_CPGNUtex | H+ [periplasm] + cpgn-un [periplasm] => H+ [cytosol] + cpgn-un [extracellular space] | several | - | - | -
ijo1366_T_ECOLI_1696_DCYTtex | dcyt [extracellular space] <=> dcyt [periplasm] | several | - | - | -
ijo1366_T_ECOLI_1697_DCYTt2pp | H+ [periplasm] + dcyt [periplasm] => H+ [cytosol] + Deoxycytidine [cytosol] | several | - | - | -
ijo1366_T_ECOLI_1383_12DGR141tipp | 12dgr141 [periplasm] => 1,2-Diacyl-sn-glycerol (ditetradec-7-enoyl, n-C14:1) [cytosol] | several | - | - | -
ijo1366_T_ECOLI_2011_PPPNtex | pppn [extracellular space] <=> Phenylpropanoate [periplasm] | several | - | - | -
ijo1366_T_ECOLI_1870_PPPNt2rpp | H+ [periplasm] + Phenylpropanoate [periplasm] <=> H+ [cytosol] + Phenylpropanoate [cytosol] | several | - | - | -
ijo1366_T_ECOLI_1791_GAMAN6Ptex | gam6p [extracellular space] <=> gam6p [periplasm] | several | - | - | -
ijo1366_T_ECOLI_1792_GAM6Pt6_2pp | 2 Phosphate [cytosol] + gam6p [periplasm] => 2 Phosphate [periplasm] + gam6p [cytosol] | several | - | - | -
ijo1366_T_ECOLI_1646_CA2t3pp | Ca2+ [cytosol] + H+ [periplasm] => ca2 [periplasm] + H+ [cytosol] | several | - | - | -
ijo1366_T_ECOLI_1738_FE3DHBZStonex | H+ [periplasm] + fe3dhbzs [extracellular space] => H+ [cytosol] + fe3dhbzs [periplasm] | several | - | - | -
ijo1366_T_ECOLI_1554_FE3DHBZSabcpp | H2O [cytosol] + ATP [cytosol] + fe3dhbzs [periplasm] => ADP [cytosol] + Phosphate [cytosol] + H+ [cytosol] + fe3dhbzs [cytosol] | several | - | - | -
ijo1366_T_ECOLI_1956_MINOHPtexi | minohp [extracellular space] => minohp [periplasm] | several | - | - | -
ijo1366_T_ECOLI_2049_TTDCEAtexi | ttdcea [extracellular space] => ttdcea [periplasm] | several | - | - | -
ijo1366_ECOLI_1538_FACOAL141t2pp_nottransport | ATP [cytosol] + CoA [cytosol] + H+ [periplasm] + ttdcea [periplasm] => PPi [cytosol] + AMP [cytosol] + H+ [cytosol] + Tetradecenoyl-CoA (n-C14:1CoA) [cytosol] | several | - | - | -
ijo1366_T_ECOLI_2024_SERtex | ser-L [extracellular space] <=> ser-L [periplasm] | several | - | - | -
ijo1366_T_ECOLI_1795_GLCtexi | glc-D [extracellular space] => glc-D [periplasm] | several | - | - | -
ijo1366_T_ECOLI_2048_TTDCAtexi | ttdca [extracellular space] => ttdca [periplasm] | several | - | - | -
ijo1366_ECOLI_1537_FACOAL140t2pp_nottransport | ATP [cytosol] + CoA [cytosol] + H+ [periplasm] + ttdca [periplasm] => PPi [cytosol] + AMP [cytosol] + H+ [cytosol] + tdcoa [cytosol] | several | - | - | -
ijo1366_T_ECOLI_1695_DCMPtex | dcmp [extracellular space] <=> dcmp [periplasm] | several | - | - | -
ijo1366_T_ECOLI_1624_PGP181abcpp | H2O [cytosol] + ATP [cytosol] + Phosphatidylglycerophosphate (dioctadec-11-enoyl, n-C18:1) [cytosol] => ADP [cytosol] + Phosphate [cytosol] + H+ [cytosol] + pgp181 [periplasm] | several | - | - | -
ijo1366_T_ECOLI_1949_MELIBtex | melib [extracellular space] <=> melib [periplasm] | several | - | - | -
ijo1366_T_ECOLI_1859_MELIBt2pp | H+ [periplasm] + melib [periplasm] => H+ [cytosol] + melib [cytosol] | several | - | - | -
ijo1366_T_ECOLI_1858_MELIBt3ipp | H+ [periplasm] + melib [cytosol] => H+ [cytosol] + melib [periplasm] | several | - | - | -
ijo1366_T_ECOLI_1607_PE160abcpp | H2O [cytosol] + ATP [cytosol] + Phosphatidylethanolamine (dihexadecanoyl, n-C16:0) [cytosol] => ADP [cytosol] + Phosphate [cytosol] + H+ [cytosol] + pe160 [periplasm] | several | - | - | -
ijo1366_T_ECOLI_1905_HDCAtexi | hdca [extracellular space] => hdca [periplasm] | several | - | - | -
ijo1366_ECOLI_1531_FACOAL160t2pp_nottransport | ATP [cytosol] + CoA [cytosol] + H+ [periplasm] + hdca [periplasm] => PPi [cytosol] + AMP [cytosol] + H+ [cytosol] + Palmitoyl-CoA [cytosol] | several | - | - | -
ijo1366_T_ECOLI_1920_ISETACtex | isetac [extracellular space] <=> isetac [periplasm] | several | - | - | -
ijo1366_T_ECOLI_1575_ISETACabcpp | H2O [cytosol] + ATP [cytosol] + isetac [periplasm] => ADP [cytosol] + Phosphate [cytosol] + H+ [cytosol] + isetac [cytosol] | several | - | - | -
ijo1366_T_ECOLI_1942_MALTTTRtexi | maltttr [extracellular space] => maltttr [periplasm] | several | - | - | -
ijo1366_T_ECOLI_1586_MALTTTRabcpp | H2O [cytosol] + ATP [cytosol] + maltttr [periplasm] => ADP [cytosol] + Phosphate [cytosol] + H+ [cytosol] + maltttr [cytosol] | several | - | - | -
T_ECOLI_1746_FEOXAMUtpp | H+ [periplasm] + feoxam-un [cytosol] => H+ [cytosol] + feoxam-un [periplasm] | several | - | - | -
T_ECOLI_1747_FEOXAMUtex | H+ [periplasm] + feoxam-un [periplasm] => H+ [cytosol] + feoxam-un [extracellular space] | several | - | - | -
ijo1366_FEOXAMUtex: Ferroxamine (minus Fe3) secretion (to extracellular) | H+ [periplasm] + feoxam-un [periplasm] => H+ [cytosol] + feoxam-un [extracellular space] | several | - | - | -
ijo1366_T_ECOLI_1995_OCTAtex | octanoate [extracellular space] <=> octa [periplasm] | several | - | - | -
ijo1366_ECOLI_1536_FACOAL80t2pp_nottransport | ATP [cytosol] + CoA [cytosol] + H+ [periplasm] + octa [periplasm] => PPi [cytosol] + AMP [cytosol] + H+ [cytosol] + occoa [cytosol] | several | - | - | -
ijo1366_T_ECOLI_1494_AMPtex | amp [extracellular space] <=> amp [periplasm] | several | - | - | -
ijo1366_T_ECOLI_1717_DURItex | duri [extracellular space] <=> duri [periplasm] | several | - | - | -
ijo1366_T_ECOLI_1718_DURIt2pp | H+ [periplasm] + duri [periplasm] => H+ [cytosol] + Deoxyuridine [cytosol] | several | - | - | -
ijo1366_T_ECOLI_2020_RIBtex | rib-D [extracellular space] <=> rib-D [periplasm] | several | - | - | -
ijo1366_T_ECOLI_1630_RIBabcpp | H2O [cytosol] + ATP [cytosol] + rib-D [periplasm] => ADP [cytosol] + Phosphate [cytosol] + H+ [cytosol] + rib-D [cytosol] | several | - | - | -
ijo1366_T_ECOLI_1370_THD2pp | NADH [cytosol] + NADP [cytosol] + 2 H+ [periplasm] => NAD [cytosol] + NADPH [cytosol] + 2 H+ [cytosol] | several | - | - | -
ijo1366_T_ECOLI_1480_BALAtex | ala-B [extracellular space] <=> ala-B [periplasm] | several | - | - | -
ijo1366_T_ECOLI_1481_BALAt2pp | H+ [periplasm] + ala-B [periplasm] => H+ [cytosol] + ala-B [cytosol] | several | - | - | -
ijo1366_T_ECOLI_2058_UDPGALtex | udpgal [extracellular space] <=> udpgal [periplasm] | several | - | - | -
ijo1366_T_ECOLI_1444_5DGLCNtex | 5dglcn [extracellular space] <=> 5dglcn [periplasm] | several | - | - | -
ijo1366_T_ECOLI_1445_5DGLCNt2rpp | H+ [periplasm] + 5dglcn [periplasm] <=> H+ [cytosol] + 5dglcn [cytosol] | several | - | - | -
ijo1366_T_ECOLI_1952_METSOX2tex | metsox-R-L [extracellular space] <=> metsox-R-L [periplasm] | several | - | - | -
T_ECOLI_1589_METSOX2abcpp | H2O [cytosol] + ATP [cytosol] + metsox-R-L [periplasm] => ADP [cytosol] + Phosphate [cytosol] + H+ [cytosol] + metsox-R-L [cytosol] | several | - | - | -
ijo1366_METSOX2abcpp: L-methionine R-oxide transport via ABC system (periplasm) | H2O [cytosol] + ATP [cytosol] + metsox-R-L [periplasm] => ADP [cytosol] + Phosphate [cytosol] + H+ [cytosol] + L-methionine-R-sulfoxide; C15998 [cytosol] | several | - | - | -